SRR9222396.asm1 (Gibbons-Lab/2021_microbiome_course_data): Lysine metabolism
Organism: an organism or community that the file does not name
3 reactions and 1 gene.
The model file names no subsystems; reactions are grouped by the subsystem or pathway that their identifiers have in BiGG, VMH, KEGG or MetaCyc, so a group may be only a fragment of its pathway.

reaction | equation | compartment | EC | gene rule | PMID
5-aminopentanoate:2-oxoglutarate aminotransferase | 5-Aminopentanoate + 2-Oxoglutarate <-> L-Glutamate + 5-Oxopentanoate | cytosol | 2.6.1.48 | - | -
Glutarate-semialdehyde:NAD+ oxidoreductase | H2O + NAD+ + 5-Oxopentanoate <-> Glutarate + 2 H+ + NADH | cytosol | 1.2.1.20 | k141_156_15 | -
Glutaryl-CoA synthetase | ATP + CoA + Glutarate -> ADP + Glutaryl-CoA mitochondria + Phosphate | cytosol | 6.2.1.6 | - | -